Bekaert2010_macaque_inferred_metabolic_network (BioModels MODEL1008120001): Reactions with no subsystem (part 4 of 9)
Organism: Macaca mulatta
677 reactions.

266. ISO_772, EC 3.2.1.96
   de-Fuc form of PA6 (w/o peptide linkage)_C84H136N6O62 + n2m2nmasn (w/o peptide linkage)_C58H97N5O41 + 2 H2O_H2O → 2 N-Acetyl-D-glucosamine_C8H15NO6 + reducing GlcNAc removed form of n2m2nmasn (w/o peptide)_C50H84N4O36 + de-Fuc, reducing GlcNAc removed form of PA6 (w/o peptide linkage)_C76H123N5O57  (cytosol)

267. N-acetylglucosamine 2-epimerase (ISO_238), EC 5.1.3.8
   N-Acetyl-D-glucosamine_C8H15NO6 ⇌ N-Acetyl-D-mannosamine_C8H15NO6  (cytosol)

268. sialidase (ISO_383), EC 3.2.1.18
   de-Fuc, reducing GlcNAc removed form of PA6 (w/o peptide linkage)_C76H123N5O57 + 2 H2O_H2O → de-Fuc, reducing GlcNAc removed, de-Sia form of PA6 (w/o peptide linkage)_C54H91N3O41 + 2 N-Acetylneuraminate_C11H18NO9  (cytosol)

269. ISO_486, EC 1.2.1.4, 1.2.1.3, 1.2.1.21
   L-Lactaldehyde_C3H6O2 + N4-Acetylaminobutanal_C6H11NO2 + Imidazole-4-acetaldehyde_C5H6N2O + 5-Hydroxyindoleacetaldehyde + Nicotinamide adenine dinucleotide phosphate_C21H25N7O17P3 + Indole-3-acetaldehyde_C10H9NO + Perillyl aldehyde_C10H14O + 11 Nicotinamide adenine dinucleotide_C21H26N7O14P2 + Glycolaldehyde_C2H4O2 + 13 H2O_H2O + 2 Acetaldehyde_C2H4O + D-glucurono-6,3-lactone_C6H8O6 + D-Lactaldehyde_C3H6O2 + beta-Aminopropion aldehyde_C3H8NO → Imidazole-4-acetate_C5H5N2O2 + D-Glucarate_C6H8O8 + Glycolate_C2H3O3 + 5-Hydroxyindoleacetate + Indole-3-acetate_C10H8NO2 + L-Lactate_C3H5O3 + 2 Acetate_C2H3O2 + Perillic acid_C10H13O2 + beta-Alanine_C3H7NO2 + D-Lactate_C3H5O3 + 25 H+_H + 4-Acetamidobutanoate + Nicotinamide adenine dinucleotide phosphate - reduced_C21H26N7O17P3 + 11 Nicotinamide adenine dinucleotide - reduced_C21H27N7O14P2  (cytosol)

270. dCMP deaminase (ISO_490), EC 3.5.4.12
   H2O_H2O + dCMP_C9H12N3O7P + H+_H ⇌ Ammonium_H4N + dUMP_C9H11N2O8P  (cytosol)

271. thymidylate synthase (ISO_841), EC 2.1.1.45
   5,10-Methylenetetrahydrofolate + dUMP_C9H11N2O8P → 7,8-Dihydrofolate + dTMP_C10H13N2O8P  (cytosol)

272. ISO_470, EC 3.1.3.5
   dGMP_C10H12N5O7P + dIMP_C10H11N4O7P + dUMP_C9H11N2O8P + dTMP_C10H13N2O8P + 5 H2O_H2O + dCMP_C9H12N3O7P → Deoxyuridine_C9H12N2O5 + Deoxyinosine_C10H12N4O4 + 5 Phosphate_HO4P + Thymidine_C10H14N2O5 + Deoxycytidine_C9H13N3O4 + Deoxyguanosine_C10H13N5O4  (cytosol)

273. ISO_698, EC 3.5.4.5, 3.5.4.14
   Cytidine_C9H13N3O5 + Deoxycytidine_C9H13N3O4 + 2 H2O_H2O + 2 H+_H → Deoxyuridine_C9H12N2O5 + 2 Ammonium_H4N + Uridine_C9H12N2O6  (cytosol)

274. ISO_780, EC 2.7.1.21
   Deoxyuridine_C9H12N2O5 + 2 ATP_C10H12N5O13P3 + Thymidine_C10H14N2O5 → dUMP_C9H11N2O8P + 2 ADP_C10H12N5O10P2 + dTMP_C10H13N2O8P + 2 H+_H  (cytosol)

275. ISO_387, EC 1.11.1.8
   2 3-Iodo-L-tyrosine + 3 3,5-Diiodo-L-tyrosine + 2 Iodine_I2 + L-Tyrosine_C9H11NO3 + 3 Hydrogen peroxide_H2O2 + 2 Iodide_I + 2 H+_H → 3-Iodo-L-tyrosine + 2 2-Aminoacrylate + 3,5-Diiodo-L-tyrosine + Iodine_I2 + L-Thyroxine_C15H11I4NO4 + Triiodothyronine_C15H12I3NO4 + 2 Iodide_I + 6 H2O_H2O + 2 H+_H  (cytosol)

276. ISO_391, EC 3.7.1.3
   3-Hydroxy-L-kynurenine + L-Formylkynurenine_C11H12N2O4 + L-Kynurenine_C10H12N2O3 + 3 H2O_H2O → N-Formylanthranilate_C8H6NO3 + Anthranilate_C7H6NO2 + 3-Hydroxyanthranilate + 3 L-Alanine_C3H7NO2 + 2 H+_H  (cytosol)

277. _3-hydroxyanthranilate 3,4-dioxygenase (ISO_738), EC 1.13.11.6
   3-Hydroxyanthranilate + O2_O2 → 2-Amino-3-carboxymuconate semialdehyde_C7H6NO5 + H+_H  (cytosol)

278. picolinic acid decarboxylase (ISO_669), EC 4.1.1.45
   2-Amino-3-carboxymuconate semialdehyde_C7H6NO5 + H+_H → CO2_CO2 + 2-Aminomuconate 6-semialdehyde_C6H7NO3  (cytosol)

279. nicotinate-nucleotide diphosphorylase (carboxylating) (ISO_257), EC 2.4.2.19
   5-Phospho-alpha-D-ribose 1-diphosphate_C5H8O14P3 + 2 H+_H + Quinolinate_C7H3NO4 → Nicotinate D-ribonucleotide_C11H12NO9P + CO2_CO2 + Diphosphate_HO7P2  (cytosol)

280. ISO_563, EC 3.6.1.9, 2.7.7.18
   Nicotinate D-ribonucleotide_C11H12NO9P + UDPglucose_C15H22N2O17P2 + ATP_C10H12N5O13P3 + 2 H2O_H2O + H+_H + Deamino-NAD+_C21H24N6O15P2 → Nicotinate D-ribonucleotide_C11H12NO9P + UMP_C9H11N2O9P + D-Glucose 1-phosphate_C6H11O9P + AMP_C10H12N5O7P + 4 H+_H + Deamino-NAD+_C21H24N6O15P2 + Diphosphate_HO7P2  (cytosol)

281. UTP-glucose-1-phosphate uridylyltransferase (ISO_795), EC 2.7.7.9
   D-Glucose 1-phosphate_C6H11O9P + H+_H + UTP_C9H11N2O15P3 ⇌ UDPglucose_C15H22N2O17P2 + Diphosphate_HO7P2  (cytosol)

282. ISO_409, EC 5.1.3.7, 5.1.3.2
   UDPglucose_C15H22N2O17P2 + UDP-N-acetyl-D-glucosamine_C17H25N3O17P2 ⇌ UDPgalactose_C15H22N2O17P2 + UDP-N-acetyl-D-galactosamine_C17H25N3O17P2  (cytosol)

283. ISO_435, EC 2.4.1.117
   2 UDPglucose_C15H22N2O17P2 + Dolichol phosphate, human liver homolog_C1080H1758O40P10 + Dolichol phosphate, human uterine homolog_C1025H1670O40P10 → Dolichyl beta-D-glucosyl phosphate, human liver homolog_C1140H1868O90P10 + 2 UDP_C9H11N2O12P2 + Dolichyl beta-D-glucosyl phosphate, human uterine homolog_C1085H1780O90P10  (cytosol)

284. UDPglucose 6-dehydrogenase (ISO_318), EC 1.1.1.22
   2 Nicotinamide adenine dinucleotide_C21H26N7O14P2 + UDPglucose_C15H22N2O17P2 + H2O_H2O → UDP-D-glucuronate_C15H19N2O18P2 + 3 H+_H + 2 Nicotinamide adenine dinucleotide - reduced_C21H27N7O14P2  (cytosol)

285. ISO_648, EC 1.14.19.1
   dihomo-gamma-linolenyl coenzyme A_C41H64N7O17P3S + eicosatetranoyl coenzyme A_C41H62N7O17P3S + 2 O2_O2 + 2 H+_H + 2 Nicotinamide adenine dinucleotide - reduced_C21H27N7O14P2 → C20:4-CoA_C41H62N7O17P3S + 2 Nicotinamide adenine dinucleotide_C21H26N7O14P2 + timnodonyl coenzyme A_C41H60N7O17P3S + 4 H2O_H2O  (cytosol)

286. Ap4A hydrolase, asymmetrically (ISO_752), EC 3.6.1.17
   H2O_H2O + P1,P4-Bis(5'-adenosyl) tetraphosphate_C20H24N10O19P4 → ATP_C10H12N5O13P3 + AMP_C10H12N5O7P + 2 H+_H  (cytosol)

287. ISO_572, EC 2.7.1.3
   D-Xylulose_C5H10O5 + D-Fructose_C6H12O6 + 3 ATP_C10H12N5O13P3 + D-Tagatose_C6H12O6 → D-Xylulose 1-phosphate_C5H9O8P + D-Tagatose 1-phosphate_C6H11O9P + 3 ADP_C10H12N5O10P2 + D-Fructose 1-phosphate_C6H11O9P + 3 H+_H  (cytosol)

288. testicular 17-beta-hydroxysteroid dehydrogenase (ISO_307), EC 1.1.1.62
   Estrone_C18H22O2 + H+_H + Nicotinamide adenine dinucleotide phosphate - reduced_C21H26N7O17P3 ⇌ Estradiol_C18H24O2 + Nicotinamide adenine dinucleotide phosphate_C21H25N7O17P3  (cytosol)

289. ISO_159, EC 1.1.1.21, 1.1.1.2
   3 Methylglyoxal_C3H4O2 + Nicotinamide adenine dinucleotide phosphate_C21H25N7O17P3 + L-Arabinose_C5H10O5 + H2O_H2O + D-Glucose_C6H12O6 + D-Lactaldehyde_C3H6O2 + Acetol_C3H6O2 + 6 H+_H + 6 Nicotinamide adenine dinucleotide phosphate - reduced_C21H26N7O17P3 → (S)-Propane-1,2-diol_C3H8O2 + L-Arabinitol_C5H12O5 + (R)-Propane-1,2-diol_C3H8O2 + Pyruvate_C3H3O3 + 6 Nicotinamide adenine dinucleotide phosphate_C21H25N7O17P3 + D-Lactaldehyde_C3H6O2 + D-Sorbitol_C6H14O6 + Acetol_C3H6O2 + 2 H+_H + Nicotinamide adenine dinucleotide phosphate - reduced_C21H26N7O17P3  (cytosol)

290. ISO_921, EC 1.1.1.1, 1.2.1.1, 1.2.1.49, 1.1.1.78
   (S)-Propane-1,2-diol_C3H8O2 + L-Lactaldehyde_C3H6O2 + (R)-Propane-1,2-diol_C3H8O2 + 5 Nicotinamide adenine dinucleotide_C21H26N7O14P2 + Ethanol_C2H6O + D-Lactaldehyde_C3H6O2 → 2 Methylglyoxal_C3H4O2 + L-Lactaldehyde_C3H6O2 + Acetaldehyde_C2H4O + D-Lactaldehyde_C3H6O2 + 5 H+_H + 5 Nicotinamide adenine dinucleotide - reduced_C21H27N7O14P2  (cytosol)

291. ISO_751, EC 1.2.1.3, 1.2.1.21
   L-Lactaldehyde_C3H6O2 + N4-Acetylaminobutanal_C6H11NO2 + Imidazole-4-acetaldehyde_C5H6N2O + Perillyl aldehyde_C10H14O + 10 Nicotinamide adenine dinucleotide_C21H26N7O14P2 + Glycolaldehyde_C2H4O2 + Acetaldehyde_C2H4O + beta-Aminopropion aldehyde_C3H8NO + 5-Hydroxyindoleacetaldehyde + Indole-3-acetaldehyde_C10H9NO + 10 H2O_H2O + D-Lactaldehyde_C3H6O2 → Imidazole-4-acetate_C5H5N2O2 + Glycolate_C2H3O3 + Indole-3-acetate_C10H8NO2 + Acetate_C2H3O2 + 4-Acetamidobutanoate + 5-Hydroxyindoleacetate + L-Lactate_C3H5O3 + Perillic acid_C10H13O2 + beta-Alanine_C3H7NO2 + D-Lactate_C3H5O3 + 20 H+_H + 10 Nicotinamide adenine dinucleotide - reduced_C21H27N7O14P2  (cytosol)

292. ISO_335
   7alpha,12alpha-Dihydroxycholest-4-en-3-one + 7alpha-Hydroxycholest-4-en-3-one + 2 H+_H + 2 Nicotinamide adenine dinucleotide phosphate - reduced_C21H26N7O17P3 → 7alpha-Hydroxy-5beta-cholestan-3-one + 2 Nicotinamide adenine dinucleotide phosphate_C21H25N7O17P3 + 7alpha,12alpha-Dihydroxy-5beta-cholestan-3-one  (cytosol)

293. ISO_928, EC 1.1.1.50
   7alpha-Hydroxy-5beta-cholestan-3-one + 7alpha,12alpha-Dihydroxy-5beta-cholestan-3-one + 2 H+_H + 2 Nicotinamide adenine dinucleotide - reduced_C21H27N7O14P2 → 2 Nicotinamide adenine dinucleotide_C21H26N7O14P2 + 3alpha,7alpha-Dihydroxy-5beta-cholestane + 3alpha,7alpha,12alpha-Trihydroxy-5beta-cholestane  (cytosol)

294. ISO_41, EC 1.1.1.272, 1.1.1.37
   2 Nicotinamide adenine dinucleotide_C21H26N7O14P2 + L-Malate_C4H4O5 + L-sulfolactate_C3H4O6S ⇌ 3-Sulfopyruvate + Oxaloacetate_C4H2O5 + 2 H+_H + 2 Nicotinamide adenine dinucleotide - reduced_C21H27N7O14P2  (cytosol)

295. ISO_593, EC 4.1.1.15
   L-Cysteate_C3H6NO5S + 3-Sulfino-L-alanine + 2 H+_H → Taurine_C2H7NO3S + Hypotaurine_C2H6NO2S + 2 CO2_CO2  (cytosol)

296. ISO_755, EC 1.3.1.2
   5,6-dihydrouracil + 5,6-Dihydrothymine + 2 Nicotinamide adenine dinucleotide phosphate_C21H25N7O17P3 ⇌ Thymine_C5H6N2O2 + Uracil_C4H4N2O2 + 2 H+_H + 2 Nicotinamide adenine dinucleotide phosphate - reduced_C21H26N7O17P3  (cytosol)

297. ISO_497
   Acetone_C3H6O + 4-Nitrophenol + Ethanol_C2H6O + Acetol_C3H6O2 + 4 O2_O2 + 4 H+_H + 4 Nicotinamide adenine dinucleotide phosphate - reduced_C21H26N7O17P3 → Methylglyoxal_C3H4O2 + Acetaldehyde_C2H4O + 2,4 dihydroxy nitrophenol_C6H5NO4 + 4 Nicotinamide adenine dinucleotide phosphate_C21H25N7O17P3 + 6 H2O_H2O + Acetol_C3H6O2  (cytosol)

298. ISO_522, EC 1.2.1.4, 1.2.1.39, 1.2.1.5, 1.2.1.3, 1.2.1.21
   3-Methylimidazole acetaldehyde_C6H8N2O + L-Lactaldehyde_C3H6O2 + 9 Nicotinamide adenine dinucleotide_C21H26N7O14P2 + Glycolaldehyde_C2H4O2 + 3,4-Dihydroxyphenylacetaldehyde + 2 Acetaldehyde_C2H4O + 3-Methoxy-4-hydroxyphenylglycolaldehyde + 2 Nicotinamide adenine dinucleotide phosphate_C21H25N7O17P3 + 2 Phenylacetaldehyde_C8H8O + 12 H2O_H2O + D-glucurono-6,3-lactone_C6H8O6 + D-Lactaldehyde_C3H6O2 → Glycolate_C2H3O3 + 2 Acetate_C2H3O2 + D-Glucarate_C6H8O8 + 3,4-Dihydroxyphenylacetate + 3-Methylimidazoleacetic acid_C6H7N2O2 + 2 Phenylacetic acid_C8H7O2 + L-Lactate_C3H5O3 + D-Lactate_C3H5O3 + 23 H+_H + 3-Methoxy-4-hydroxymandelate + 9 Nicotinamide adenine dinucleotide - reduced_C21H27N7O14P2 + 2 Nicotinamide adenine dinucleotide phosphate - reduced_C21H26N7O17P3  (cytosol)

299. ISO_711, EC 4.3.1.4, 2.1.2.5
   5,6,7,8-Tetrahydrofolate + N-Formimidoyl-L-glutamate_C6H8N2O4 + 5-Formiminotetrahydrofolate + 3 H+_H → Ammonium_H4N + 5,10-Methenyltetrahydrofolate + L-Glutamate_C5H8NO4 + 5-Formiminotetrahydrofolate  (cytosol)

300. CTP synthase (NH3) (ISO_285), EC 6.3.4.2
   ATP_C10H12N5O13P3 + UTP_C9H11N2O15P3 + Ammonium_H4N → ADP_C10H12N5O10P2 + Phosphate_HO4P + 2 H+_H + CTP_C9H12N3O14P3  (cytosol)

301. ISO_243, EC 2.7.7.15
   Choline phosphate_C5H13NO4P + N-Trimethyl-2-aminoethylphosphonate_C5H13NO3P + 2 H+_H + 2 CTP_C9H12N3O14P3 → CDPcholine_C14H25N4O11P2 + CMP-N-trimethyl-2-aminoethylphosphonate_C14H25N4O10P2 + 2 Diphosphate_HO7P2  (cytosol)

302. Melatonin:NADP oxidoreductase (ISO_599), EC 1.14.14.1
   Melatonin_C13H16N2O2 + O2_O2 + H+_H + Nicotinamide adenine dinucleotide phosphate - reduced_C21H26N7O17P3 → 6-Hydroxymelatonin + Nicotinamide adenine dinucleotide phosphate_C21H25N7O17P3 + H2O_H2O  (cytosol)

303. ISO_579, EC 1.2.3.1
   Pyridoxal_C8H9NO3 + 5-Hydroxyindoleacetaldehyde + 2 H2O_H2O + 2 O2_O2 → 5-Hydroxyindoleacetate + 4-Pyridoxate + 2 Hydrogen peroxide_H2O2 + H+_H  (cytosol)

304. ISO_300, EC 1.4.3.5
   Pyridoxine 5'-phosphate_C8H10NO6P + Pyridoxamine 5'-phosphate_C8H12N2O5P + H2O_H2O + 2 O2_O2 ⇌ Ammonium_H4N + 2 Hydrogen peroxide_H2O2 + 2 Pyridoxal 5'-phosphate_C8H8NO6P  (cytosol)

305. ISO_201
   Pyridoxine 5'-phosphate_C8H10NO6P + Pyridoxamine 5'-phosphate_C8H12N2O5P + 3 H2O_H2O + Pyridoxal 5'-phosphate_C8H8NO6P → Pyridoxine_C8H11NO3 + Pyridoxal_C8H9NO3 + 3 Phosphate_HO4P + Pyridoxamine_C8H13N2O2  (cytosol)

306. ISO_709, EC 2.7.1.35
   Pyridoxine_C8H11NO3 + Pyridoxal_C8H9NO3 + 3 ATP_C10H12N5O13P3 + Pyridoxamine_C8H13N2O2 → Pyridoxine 5'-phosphate_C8H10NO6P + 3 ADP_C10H12N5O10P2 + Pyridoxamine 5'-phosphate_C8H12N2O5P + Pyridoxal 5'-phosphate_C8H8NO6P + 3 H+_H  (cytosol)

307. FMN adenylyltransferase (ISO_714), EC 2.7.7.2
   ATP_C10H12N5O13P3 + FMN_C17H19N4O9P + H+_H → Flavin adenine dinucleotide oxidized_C27H31N9O15P2 + Diphosphate_HO7P2  (cytosol)

308. ISO_726, EC 1.1.1.21, 1.1.1.2
   2 Methylglyoxal_C3H4O2 + Nicotinamide adenine dinucleotide phosphate_C21H25N7O17P3 + L-Arabinose_C5H10O5 + Ethanol_C2H6O + D-Glucose_C6H12O6 + D-Lactaldehyde_C3H6O2 + Acetol_C3H6O2 + 6 H+_H + 6 Nicotinamide adenine dinucleotide phosphate - reduced_C21H26N7O17P3 → (S)-Propane-1,2-diol_C3H8O2 + L-Arabinitol_C5H12O5 + (R)-Propane-1,2-diol_C3H8O2 + Acetaldehyde_C2H4O + 6 Nicotinamide adenine dinucleotide phosphate_C21H25N7O17P3 + D-Lactaldehyde_C3H6O2 + D-Sorbitol_C6H14O6 + Acetol_C3H6O2 + H+_H + Nicotinamide adenine dinucleotide phosphate - reduced_C21H26N7O17P3  (cytosol)

309. ISO_858, EC 1.1.1.1, 1.2.1.49, 1.1.1.78
   (S)-Propane-1,2-diol_C3H8O2 + L-Lactaldehyde_C3H6O2 + (R)-Propane-1,2-diol_C3H8O2 + 5 Nicotinamide adenine dinucleotide_C21H26N7O14P2 + Ethanol_C2H6O + D-Lactaldehyde_C3H6O2 → 2 Methylglyoxal_C3H4O2 + L-Lactaldehyde_C3H6O2 + Acetaldehyde_C2H4O + D-Lactaldehyde_C3H6O2 + 5 H+_H + 5 Nicotinamide adenine dinucleotide - reduced_C21H27N7O14P2  (cytosol)

310. ISO_753, EC 1.2.1.3, 1.2.1.21
   L-Lactaldehyde_C3H6O2 + N4-Acetylaminobutanal_C6H11NO2 + Imidazole-4-acetaldehyde_C5H6N2O + Perillyl aldehyde_C10H14O + 11 Nicotinamide adenine dinucleotide_C21H26N7O14P2 + Glycolaldehyde_C2H4O2 + Acetaldehyde_C2H4O + beta-Aminopropion aldehyde_C3H8NO + 5-Hydroxyindoleacetaldehyde + Indole-3-acetaldehyde_C10H9NO + 12 H2O_H2O + D-glucurono-6,3-lactone_C6H8O6 + D-Lactaldehyde_C3H6O2 → Imidazole-4-acetate_C5H5N2O2 + Glycolate_C2H3O3 + Indole-3-acetate_C10H8NO2 + Acetate_C2H3O2 + 4-Acetamidobutanoate + D-Glucarate_C6H8O8 + 5-Hydroxyindoleacetate + L-Lactate_C3H5O3 + Perillic acid_C10H13O2 + beta-Alanine_C3H7NO2 + D-Lactate_C3H5O3 + 23 H+_H + 11 Nicotinamide adenine dinucleotide - reduced_C21H27N7O14P2  (cytosol)

311. GMP reductase (ISO_223), EC 1.7.1.7
   GMP_C10H12N5O8P + 2 H+_H + Nicotinamide adenine dinucleotide phosphate - reduced_C21H26N7O17P3 → Ammonium_H4N + Nicotinamide adenine dinucleotide phosphate_C21H25N7O17P3 + IMP_C10H11N4O8P  (cytosol)

312. IMP dehydrogenase (ISO_849), EC 1.1.1.205
   Nicotinamide adenine dinucleotide_C21H26N7O14P2 + IMP_C10H11N4O8P + H2O_H2O → Xanthosine 5'-phosphate_C10H11N4O9P + H+_H + Nicotinamide adenine dinucleotide - reduced_C21H27N7O14P2  (cytosol)

313. ISO_702
   Prostaglandin E2_C20H31O5 + (13E)-11alpha-Hydroxy-9,15-dioxoprost-13-enoate_C20H31O5 + 2 H+_H + 2 Nicotinamide adenine dinucleotide phosphate - reduced_C21H26N7O17P3 → Prostaglandin E1_C20H33O5 + Prostaglandin F2alpha_C20H33O5 + 2 Nicotinamide adenine dinucleotide phosphate_C21H25N7O17P3  (cytosol)

314. ISO_117, EC 1.1.1.105
   9-cis-retinol + Retinol_C20H30O + cis-11-retinol_C20H30O + 3 Nicotinamide adenine dinucleotide phosphate_C21H25N7O17P3 ⇌ cis-9-retinal_C20H28O + Retinal_C20H28O + 3 H+_H + cis-11-retinal_C20H28O + 3 Nicotinamide adenine dinucleotide phosphate - reduced_C21H26N7O17P3  (cytosol)

315. retinol dehydrogenase (all-trans) (ISO_592), EC 1.1.1.105
   Nicotinamide adenine dinucleotide_C21H26N7O14P2 + Retinol_C20H30O ⇌ Retinal_C20H28O + H+_H + Nicotinamide adenine dinucleotide - reduced_C21H27N7O14P2  (cytosol)

316. Heme oxygenase 1 (ISO_210), EC 1.14.99.3
   Protoheme_C34H30FeN4O4 + 3 O2_O2 + 5 H+_H + 3 Nicotinamide adenine dinucleotide phosphate - reduced_C21H26N7O17P3 → Carbon monoxide_CO + Fe2+_Fe + 3 Nicotinamide adenine dinucleotide phosphate_C21H25N7O17P3 + 3 H2O_H2O + Biliverdin_C33H32N4O6  (cytosol)

317. CTP synthase (glutamine) (ISO_64), EC 6.3.4.2
   L-Glutamine_C5H10N2O3 + ATP_C10H12N5O13P3 + H2O_H2O + UTP_C9H11N2O15P3 → Phosphate_HO4P + L-Glutamate_C5H8NO4 + ADP_C10H12N5O10P2 + 2 H+_H + CTP_C9H12N3O14P3  (cytosol)

318. ISO_70, EC 1.1.1.21
   3 Methylglyoxal_C3H4O2 + L-Arabinose_C5H10O5 + D-Glucose_C6H12O6 + 2 D-Lactaldehyde_C3H6O2 + Acetol_C3H6O2 + 8 H+_H + 2 Nicotinamide adenine dinucleotide - reduced_C21H27N7O14P2 + 6 Nicotinamide adenine dinucleotide phosphate - reduced_C21H26N7O17P3 → (S)-Propane-1,2-diol_C3H8O2 + L-Arabinitol_C5H12O5 + 2 (R)-Propane-1,2-diol_C3H8O2 + 2 Nicotinamide adenine dinucleotide_C21H26N7O14P2 + 6 Nicotinamide adenine dinucleotide phosphate_C21H25N7O17P3 + 2 D-Lactaldehyde_C3H6O2 + D-Sorbitol_C6H14O6 + Acetol_C3H6O2  (cytosol)

319. ISO_297, EC 1.1.1.1, 1.2.1.49, 1.1.1.78
   (S)-Propane-1,2-diol_C3H8O2 + L-Lactaldehyde_C3H6O2 + (R)-Propane-1,2-diol_C3H8O2 + 5 Nicotinamide adenine dinucleotide_C21H26N7O14P2 + Ethanol_C2H6O + D-Lactaldehyde_C3H6O2 → 2 Methylglyoxal_C3H4O2 + L-Lactaldehyde_C3H6O2 + Acetaldehyde_C2H4O + D-Lactaldehyde_C3H6O2 + 5 H+_H + 5 Nicotinamide adenine dinucleotide - reduced_C21H27N7O14P2  (cytosol)

320. xylulose reductase (ISO_793), EC 1.1.1.10
   L-Xylulose_C5H10O5 + H+_H + Nicotinamide adenine dinucleotide phosphate - reduced_C21H26N7O17P3 ⇌ Nicotinamide adenine dinucleotide phosphate_C21H25N7O17P3 + Xylitol_C5H12O5  (cytosol)

321. kynurenine 3-monooxygenase (ISO_403), EC 1.14.13.9
   L-Kynurenine_C10H12N2O3 + O2_O2 + H+_H + Nicotinamide adenine dinucleotide phosphate - reduced_C21H26N7O17P3 → 3-Hydroxy-L-kynurenine + Nicotinamide adenine dinucleotide phosphate_C21H25N7O17P3 + H2O_H2O  (cytosol)

322. phospholipase A2 (ISO_881), EC 3.1.1.4
   Phosphatidylcholine (homo sapiens)_C8H18NO4PFULLRCO2FULLR2CO2 + H2O_H2O → lysophosphatidylcholine (homo sapiens)_C8H19NO5PFULLRCO2 + R total 2 position_CO2FULLR2 + H+_H  (cytosol)

323. guanine deaminase (ISO_421), EC 3.5.4.3
   Guanine_C5H5N5O + H2O_H2O + H+_H → Xanthine_C5H4N4O2 + Ammonium_H4N  (cytosol)

324. uroporphyrinogen decarboxylase (uroporphyrinogen III) (ISO_473), EC 4.1.1.37
   Uroporphyrinogen III_C40H36N4O16 + 4 H+_H → 4 CO2_CO2 + Coproporphyrinogen III_C36H40N4O8  (cytosol)

325. coproporphyrinogen oxidase (O2 required) (ISO_146), EC 1.3.3.3
   Coproporphyrinogen III_C36H40N4O8 + O2_O2 + 2 H+_H → Protoporphyrinogen IX_C34H38N4O4 + 2 CO2_CO2 + 2 H2O_H2O  (cytosol)

326. glycogen debranching enzyme (ISO_734), EC 3.2.1.33
   phosphorylase-limit dextrin (glycogenin-1,6{4[1,4-Glc], 4[1,4-Glc]})_C48H81O41X + H2O_H2O → glycogen, structure 3 (glycogenin-7[1,4-Glc])_C42H71O36X + D-Glucose_C6H12O6  (cytosol)

327. ISO_288, EC 2.7.1.7, 2.7.1.1
   4 ATP_C10H12N5O13P3 + D-Mannose_C6H12O6 + D-Fructose_C6H12O6 + D-Glucosamine_C6H14NO5 + D-Glucose_C6H12O6 → D-Glucosamine 6-phosphate_C6H13NO8P + D-Glucose 6-phosphate_C6H11O9P + 4 ADP_C10H12N5O10P2 + D-Fructose 6-phosphate_C6H11O9P + D-Mannose 6-phosphate_C6H11O9P + 4 H+_H  (cytosol)

328. myo-Inositol-1-phosphate synthase (ISO_280), EC 5.5.1.4
   D-Glucose 6-phosphate_C6H11O9P → 1D-myo-Inositol 1-phosphate_C6H11O9P  (cytosol)

329. ISO_925, EC 1.8.1.9
   Oxidized thioredoxin_X + 3 H+_H + Nicotinamide adenine dinucleotide - reduced_C21H27N7O14P2 + 2 Ubiquinone-10_C59H90O4 + 2 Nicotinamide adenine dinucleotide phosphate - reduced_C21H26N7O17P3 → 2 Ubiquinol-10_C59H92O4 + Reduced thioredoxin_XH2 + Nicotinamide adenine dinucleotide_C21H26N7O14P2 + 2 Nicotinamide adenine dinucleotide phosphate_C21H25N7O17P3  (cytosol)

330. histidine decarboxylase (ISO_597), EC 4.1.1.22
   L-Histidine_C6H9N3O2 + H+_H → Histamine_C5H10N3 + CO2_CO2  (cytosol)

331. S-Adenosyl-L-methionine:histamine N-tele-methyltransferase (ISO_650), EC 2.1.1.8
   S-Adenosyl-L-methionine_C15H23N6O5S + Histamine_C5H10N3 → S-Adenosyl-L-homocysteine_C14H20N6O5S + N-Methylhistamine_C6H12N3 + H+_H  (cytosol)

332. ISO_196, EC 3.5.1.6
   N-Carbamoyl-beta-alanine_C4H7N2O3 + 3-Ureidoisobutyrate + 2 H2O_H2O + 4 H+_H → 2 Ammonium_H4N + 2 CO2_CO2 + beta-Alanine_C3H7NO2 + D-3-Amino-isobutanoate_C4H9NO2  (cytosol)

333. ISO_3, EC 1.4.3.6, 1.4.3.4
   N-Methylhistamine_C6H12N3 + Tryptamine_C10H13N2 + Methylamine_C1H6N + Phenethylamine_C8H12N + N-Methylputrescine_C5H16N2 + Histamine_C5H10N3 + Dopamine_C8H12NO2 + 8 H2O_H2O + Putrescine_C4H14N2 + 1,3-Diaminopropane + 9 O2_O2 → 3-Methylimidazole acetaldehyde_C6H8N2O + 4-Aminobutanal + Imidazole-4-acetaldehyde_C5H6N2O + 1-Methylpyrrolinium + 3,4-Dihydroxyphenylacetaldehyde + beta-Aminopropion aldehyde_C3H8NO + 9 Ammonium_H4N + Phenylacetaldehyde_C8H8O + 9 Hydrogen peroxide_H2O2 + Indole-3-acetaldehyde_C10H9NO + Formaldehyde_CH2O  (cytosol)

334. phosphomannomutase (ISO_217), EC 5.4.2.8
   D-Mannose 1-phosphate_C6H11O9P ⇌ D-Mannose 6-phosphate_C6H11O9P  (cytosol)

335. ISO_824, EC 2.7.7.15
   Ethanolamine phosphate_C2H7NO4P + Choline phosphate_C5H13NO4P + 2 H2O_H2O → Ethanolamine_C2H8NO + 2 Phosphate_HO4P + Choline_C5H14NO  (cytosol)

336. Phosphatidylserine synthase homo sapiens (ISO_682), EC 2.7.8.8
   L-Serine_C3H7NO3 + Phosphatidylcholine (homo sapiens)_C8H18NO4PFULLRCO2FULLR2CO2 ⇌ Choline_C5H14NO + phosphatidylserine (homo sapiens)_C6H11NO6PFULLRCO2FULLR2CO2  (cytosol)

337. ISO_326, EC 2.7.1.32, 2.7.1.82
   Ethanolamine_C2H8NO + 2 ATP_C10H12N5O13P3 + Choline_C5H14NO → Ethanolamine phosphate_C2H7NO4P + Choline phosphate_C5H13NO4P + 2 ADP_C10H12N5O10P2 + 2 H+_H  (cytosol)

338. Choline kinase (ISO_209), EC 2.7.1.32
   ATP_C10H12N5O13P3 + Choline_C5H14NO → Choline phosphate_C5H13NO4P + ADP_C10H12N5O10P2 + H+_H  (cytosol)

339. Phosphatidylserine synthase homo sapiens (ISO_829), EC 2.7.8.8
   L-Serine_C3H7NO3 + phosphatidylethanolamine (homo sapiens)_C5H12NO4PFULLRCO2FULLR2CO2 ⇌ Ethanolamine_C2H8NO + phosphatidylserine (homo sapiens)_C6H11NO6PFULLRCO2FULLR2CO2  (cytosol)

340. Ethanolamine kinase (ISO_589), EC 2.7.1.82
   Ethanolamine_C2H8NO + ATP_C10H12N5O13P3 → Ethanolamine phosphate_C2H7NO4P + ADP_C10H12N5O10P2 + H+_H  (cytosol)

341. alpha,alpha-trehalase (ISO_607), EC 3.2.1.28
   Trehalose_C12H22O11 + H2O_H2O → 2 D-Glucose_C6H12O6  (cytosol)

342. N-acetylglucosaminylphosphatidylinositol deacetylase (ISO_301), EC 3.5.1.89
   N-Acetyl-D-glucosaminylphosphatidylinositol_C17H29NO14PFULLRCO2FULLR2CO2 + H2O_H2O → Acetate_C2H3O2 + D-glucosaminylphosphatidylinositol_C15H28NO13PFULLRCO2FULLR2CO2  (cytosol)

343. glucosaminylphosphatidyl inositol acetyltransferase (ISO_884)
   Palmitoyl-CoA (n-C16:0CoA)_C37H62N7O17P3S + D-glucosaminylphosphatidylinositol_C15H28NO13PFULLRCO2FULLR2CO2 → Coenzyme A_C21H32N7O16P3S + glucosaminyl-acylphosphatidylinositol_C31H58NO14PFULLRCO2FULLR2CO2  (cytosol)

344. ISO_910, EC 6.2.1.3
   Hexadecanoate (n-C16:0)_C16H31O2 + 2 Coenzyme A_C21H32N7O16P3S + 2 ATP_C10H12N5O13P3 + octadecanoate (n-C18:0)_C18H35O2 → Palmitoyl-CoA (n-C16:0CoA)_C37H62N7O17P3S + Stearoyl-CoA (n-C18:0CoA)_C39H66N7O17P3S + 2 AMP_C10H12N5O7P + 2 Diphosphate_HO7P2  (cytosol)

345. ISO_787, EC 3.5.2.3, 2.1.3.2, 6.3.5.5
   Bicarbonate_CHO3 + L-Glutamine_C5H10N2O3 + 2 ATP_C10H12N5O13P3 + H2O_H2O → Phosphate_HO4P + L-Glutamate_C5H8NO4 + 2 ADP_C10H12N5O10P2 + Carbamoyl phosphate_CH2NO5P + 2 H+_H  (cytosol)

346. Selenophosphate synthase (ISO_161), EC 2.7.9.3
   ATP_C10H12N5O13P3 + Selenide_HSe + H2O_H2O → Phosphate_HO4P + Selenophosphate_H2O3PSe + AMP_C10H12N5O7P  (cytosol)

347. Platelet-activating factor acetylhydrolase (ISO_20), EC 3.1.1.47
   1-alkyl 2-acteylglycerol 3-phosphocholine (homo sapiens)_C11H23O4NPFULLRCO2 + H2O_H2O → Acetate_C2H3O2 + 1-alkyl 2-lysoglycerol 3-phosphocholine_C10H21O5NPFULLR + H+_H  (cytosol)

348. phosphatidylinositol-4,5-bisphosphate 5-phosphatase (ISO_441), EC 3.1.3.36
   phosphatidylinositol 4,5-bisphosphate (Homo sapiens)_C9H14O15P3FULLRCO2FULLR2CO2 + H2O_H2O → Phosphate_HO4P + 1-Phosphatidyl-1D-myo-inositol 4-phosphate (Homo sapiens)_C9H15O12P2FULLRCO2FULLR2CO2  (cytosol)

349. phosphatidylinositol 4-phosphate 5-kinase (ISO_375), EC 2.7.1.68
   ATP_C10H12N5O13P3 + 1-Phosphatidyl-1D-myo-inositol 4-phosphate (Homo sapiens)_C9H15O12P2FULLRCO2FULLR2CO2 → phosphatidylinositol 4,5-bisphosphate (Homo sapiens)_C9H14O15P3FULLRCO2FULLR2CO2 + ADP_C10H12N5O10P2 + H+_H  (cytosol)

350. ISO_138, EC 3.1.3.36
   phosphatidylinositol-3,4,5-trisphosphate (Homo sapiens)_C9H13O18P4FULLRCO2FULLR2CO2 + phosphatidylinositol 4,5-bisphosphate (Homo sapiens)_C9H14O15P3FULLRCO2FULLR2CO2 + 2 H2O_H2O → 2 Phosphate_HO4P + 1-Phosphatidyl-1D-myo-inositol 4-phosphate (Homo sapiens)_C9H15O12P2FULLRCO2FULLR2CO2 + phosphatidylinositol-3,4-bisphosphate (Homo sapiens)_C9H14O15P3FULLRCO2FULLR2CO2  (cytosol)

351. ISO_292, EC 2.7.1.68
   5 ATP_C10H12N5O13P3 + phosphatidylinositol (homo sapiens)_C9H16O9PFULLRCO2FULLR2CO2 + 1-Phosphatidyl-1D-myo-inositol 4-phosphate (Homo sapiens)_C9H15O12P2FULLRCO2FULLR2CO2 + phosphatidylinositol-3,4-bisphosphate (Homo sapiens)_C9H14O15P3FULLRCO2FULLR2CO2 + 2 1-Phosphatidyl-1D-myo-inositol 3-phosphate (Homo sapiens)_C9H15O12P2FULLRCO2FULLR2CO2 → 1-Phosphatidyl-1D-myo-inositol 5-phosphate (Homo sapiens)_C9H15O12P2FULLRCO2FULLR2CO2 + phosphatidylinositol-3,4,5-trisphosphate (Homo sapiens)_C9H13O18P4FULLRCO2FULLR2CO2 + phosphatidylinositol-3,5-bisphosphate (Homo sapiens)_C9H14O15P3FULLRCO2FULLR2CO2 + phosphatidylinositol 4,5-bisphosphate (Homo sapiens)_C9H14O15P3FULLRCO2FULLR2CO2 + phosphatidylinositol-3,4-bisphosphate (Homo sapiens)_C9H14O15P3FULLRCO2FULLR2CO2 + 5 ADP_C10H12N5O10P2 + 5 H+_H  (cytosol)

352. ISO_642, EC 3.1.3.36, 3.1.3.56
   phosphatidylinositol-3,4,5-trisphosphate (Homo sapiens)_C9H13O18P4FULLRCO2FULLR2CO2 + phosphatidylinositol 4,5-bisphosphate (Homo sapiens)_C9H14O15P3FULLRCO2FULLR2CO2 + 1D-myo-Inositol 1,3,4,5-tetrakisphosphate_C6H8O18P4 + 1D-myo-Inositol 1,4,5-trisphosphate_C6H9O15P3 + 4 H2O_H2O → 1D-myo-Inositol 1,3,4-trisphosphate_C6H9O15P3 + 4 Phosphate_HO4P + 1-Phosphatidyl-1D-myo-inositol 4-phosphate (Homo sapiens)_C9H15O12P2FULLRCO2FULLR2CO2 + phosphatidylinositol-3,4-bisphosphate (Homo sapiens)_C9H14O15P3FULLRCO2FULLR2CO2 + 1D-myo-Inositol 1,4-bisphosphate_C6H10O12P2  (cytosol)

353. ISO_229, EC 3.1.4.11, 3.1.4.3
   phosphatidylinositol 4,5-bisphosphate (Homo sapiens)_C9H14O15P3FULLRCO2FULLR2CO2 + phosphatidylinositol (homo sapiens)_C9H16O9PFULLRCO2FULLR2CO2 + 1-Phosphatidyl-1D-myo-inositol 4-phosphate (Homo sapiens)_C9H15O12P2FULLRCO2FULLR2CO2 + 3 H2O_H2O → 3 diacylglycerol (homo sapiens)_C3H6OFULLRCO2FULLR2CO2 + 1D-myo-Inositol 1-phosphate_C6H11O9P + 1D-myo-Inositol 1,4,5-trisphosphate_C6H9O15P3 + 1D-myo-Inositol 1,4-bisphosphate_C6H10O12P2 + 3 H+_H  (cytosol)

354. diacylglycerol acyltransferase (ISO_82)
   R total 3 Coenzyme A_CO2FULLR3C21H31N7O15P3S + diacylglycerol (homo sapiens)_C3H6OFULLRCO2FULLR2CO2 → Coenzyme A_C21H32N7O16P3S + triacylglycerol (homo sapiens)_C3H5FULLRCO2FULLR2CO2FULLR3CO2  (cytosol)

355. inositol-1,4,5-trisphosphate 3-kinase (ISO_162), EC 2.7.1.127
   ATP_C10H12N5O13P3 + 1D-myo-Inositol 1,4,5-trisphosphate_C6H9O15P3 → 1D-myo-Inositol 1,3,4,5-tetrakisphosphate_C6H8O18P4 + ADP_C10H12N5O10P2 + H+_H  (cytosol)

356. ISO_68, EC 2.7.1.153, 2.7.1.137
   1-Phosphatidyl-1D-myo-inositol 5-phosphate (Homo sapiens)_C9H15O12P2FULLRCO2FULLR2CO2 + 4 ATP_C10H12N5O13P3 + phosphatidylinositol 4,5-bisphosphate (Homo sapiens)_C9H14O15P3FULLRCO2FULLR2CO2 + phosphatidylinositol (homo sapiens)_C9H16O9PFULLRCO2FULLR2CO2 + 1-Phosphatidyl-1D-myo-inositol 4-phosphate (Homo sapiens)_C9H15O12P2FULLRCO2FULLR2CO2 → phosphatidylinositol-3,4,5-trisphosphate (Homo sapiens)_C9H13O18P4FULLRCO2FULLR2CO2 + phosphatidylinositol-3,5-bisphosphate (Homo sapiens)_C9H14O15P3FULLRCO2FULLR2CO2 + phosphatidylinositol-3,4-bisphosphate (Homo sapiens)_C9H14O15P3FULLRCO2FULLR2CO2 + 4 ADP_C10H12N5O10P2 + 1-Phosphatidyl-1D-myo-inositol 3-phosphate (Homo sapiens)_C9H15O12P2FULLRCO2FULLR2CO2 + 4 H+_H  (cytosol)

357. ISO_214
   phosphatidylinositol-3,5-bisphosphate (Homo sapiens)_C9H14O15P3FULLRCO2FULLR2CO2 + 1-Phosphatidyl-1D-myo-inositol 3-phosphate (Homo sapiens)_C9H15O12P2FULLRCO2FULLR2CO2 + 2 H2O_H2O → 1-Phosphatidyl-1D-myo-inositol 5-phosphate (Homo sapiens)_C9H15O12P2FULLRCO2FULLR2CO2 + 2 Phosphate_HO4P + phosphatidylinositol (homo sapiens)_C9H16O9PFULLRCO2FULLR2CO2  (cytosol)